One subsystem of Gut microbiome atlas model msp_1475, a genome-scale metabolic model of Bacteroidales bacterium M1 (metagenomic species pangenome msp_1475): 5 reactions.
The model file names no subsystems; reactions are grouped by the subsystem or pathway that their identifiers have in BiGG, VMH, KEGG or MetaCyc, so a group may be only a fragment of its pathway.

- NADPH + H+ + Acetoacetyl-CoA -> NADP + (S)-3-Hydroxybutyryl-CoA in the cytosol. (S)-3-Hydroxybutanoyl-CoA:NADP+ oxidoreductase (EC 1.1.1.157), no gene assigned.
- H2O + 2-Hydroxymuconic semialdehyde -> Formate + H+ + Oxopent-4-enoate in the cytosol. 2-hydroxymuconic semi-aldehyde (EC 3.7.1.9), no gene assigned.
- H2O + 3-oxoadipate-enol-lactone -> H+ + 3-Oxoadipate in the cytosol. 4-Carboxymethylbut-3-en-4-olide enol-lactonohydrolase (EC 3.1.1.24), no gene assigned.
- NADH + O2 + H+ + Benzoate -> NAD + cis-1,2-dihydroxybenzoate in the cytosol. benzoate 1,2-dioxygenase (EC 1.14.12.10), no gene assigned.
- NADPH + O2 + H+ + Benzoate -> NADP + cis-1,2-dihydroxybenzoate in the cytosol. rxn03898 (EC 1.14.12.10), no gene assigned.

Subsystem: Benzoate degradation